# Cardiolipin Biosynthesis CL(10:0/10:0/18:1(9Z)/28:1(9Z)) (PW003619)

Organism: Saccharomyces cerevisiae S288C
Source: YMDB

## Proteins
Probable 1-acyl-sn-glycerol-3-phosphate acyltransferase (SLC1, YDL052C, P33333); Glycerol-3-phosphate O-acyltransferase 1 (GPT1, YBL011W, P32784); Glycerol-3-phosphate O-acyltransferase 2 (GPT2, YKR067W, P36148); Lysophospholipid acyltransferase (ALE1, YOR175C, Q08548); CDP-diacylglycerol--glycerol-3-phosphate 3-phosphatidyltransferase (PGS1, YCL004W, P25578); Phosphatidate cytidylyltransferase (CDS1, YBR029C, P38221); Cardiolipin synthase (CRD1, YDL142C, Q07560); Lipase 5 (TGL5, YOR081C, Q12043); Lipase 4 (TGL4, YKR089C, P36165); Phosphatidylglycerophosphatase GEP4, mitochondrial (GEP4, YHR100C, P38812); Taz1p (N1NWI7); Cld1p (N1P9W4); Mitochondrial distribution and morphology protein 35 (MDM35, YKL053C-A, O60200); Mitochondrial distribution and morphology protein 10 (MDM10, YAL010C, P18409); Maintenance of mitochondrial morphology protein 1 (MMM1, YLL006W, P41800); Mitochondrial distribution and morphology protein 34 (MDM34, YGL219C, P53083); Phosphatidate cytidylyltransferase, mitochondrial (TAM41, YGR046W, P53230); Protein UPS1, mitochondrial (UPS1, YLR193C, Q05776); Lysophosphatidic acid:oleoyl-CoA acyltransferase 1 (LOA1, YPR139C, Q06508); Mitochondrial distribution and morphology protein 12 (MDM12, YOL009C, Q92328)

## Metabolites
Coenzyme A; Glycerol 3-phosphate; Pyrophosphate; LPA(16:0/0:0); Cytidine triphosphate; Palmityl-CoA; Dihydroxyacetone phosphate; Cytidine monophosphate; NADPH; NADP; hexadec-2-enoyl-CoA; palmitoyl-CoA; hydron; water; phosphate; PA(16:0/16:1(9Z)); CL(10:0/10:0/18:1(9Z)/28:1(9Z)); 1-MLCL(0:0/10:0/10:0/18:1(9Z)); 2-MLCL(10:0/10:0/18:1(9Z)/0:0); CDP-DG(10:0/10:0); CDP-DG(18:1(9Z)/28:1(9Z)); PA(10:0/10:0); Glycerone phosphate; PG(10:0/10:0); PGP(10:0/10:0)

## Reactions of these enzymes among the pathway's metabolites
1. PA(10:0/10:0) + Hydrogen Ion + Cytidine triphosphate => Pyrophosphate + CDP-DG(10:0/10:0); enzyme: Phosphatidate cytidylyltransferase (CDS1), Phosphatidate cytidylyltransferase, mitochondrial (TAM41)
2. CDP-DG(10:0/10:0) + Glycerol 3-phosphate => PGP(10:0/10:0) + hydron + Cytidine monophosphate; enzyme: CDP-diacylglycerol--glycerol-3-phosphate 3-phosphatidyltransferase (PGS1)
3. PGP(10:0/10:0) + water => phosphate + PG(10:0/10:0); enzyme: Phosphatidylglycerophosphatase GEP4, mitochondrial (GEP4)
4. PG(10:0/10:0) + CDP-DG(18:1(9Z)/28:1(9Z)) => Cytidine monophosphate + Hydrogen Ion + CL(10:0/10:0/18:1(9Z)/28:1(9Z)); enzyme: Cardiolipin synthase (CRD1)
5. CL(10:0/10:0/18:1(9Z)/28:1(9Z)) => 1-MLCL(0:0/10:0/10:0/18:1(9Z)); enzyme: Cld1p (N1P9W4)
6. 2-MLCL(10:0/10:0/18:1(9Z)/0:0) => CL(10:0/10:0/18:1(9Z)/28:1(9Z)); enzyme: Taz1p (N1NWI7)